Lipoic acid metabolism in Acetobacter pasteurianus IFO 3283-01-42C
Subsystem of Path2Models BMID000000141666, a genome-scale metabolic model of Acetobacter pasteurianus IFO 3283-01-42C. It holds 4 reactions and 2 genes.
The model assigns no subsystems; reactions are grouped by the KEGG pathway of their KEGG reaction, so a group may be only a fragment of its pathway. Arrows are two-way because the pipeline did not curate directions.

1. protein N6-(octanoyl)lysine:sulfur sulfurtransferase (MNXR60506_i), EC 2.8.1.8
   2 5'-deoxyadenosine + 2 L-methionine zwitterion + a [lipoyl-carrier protein] N6-lipoyl-L-lysine <-> 2 S-adenosyl-L-methionine + Protein N6-(octanoyl)lysine + 2 a sulfur acceptor  (intracellular)
   Genes: APA42C_12140

2. octanoyl-[acp]:protein N6-octanoyltransferase (MNXR48828_i), EC 2.3.1.181
   apoprotein + octanoyl-[acyl-carrier protein] <-> Protein N6-(octanoyl)lysine + holo-[acyl-carrier protein]  (intracellular)
   Genes: APA42C_11150

3. lipoyl-[acp]:protein N6-lipoyltransferase (MNXR60508_i), EC 2.3.1.181
   holo-[acyl-carrier protein] + a [lipoyl-carrier protein] N6-lipoyl-L-lysine <-> Lipoyl-[acp] + apoprotein  (intracellular)
   Genes: APA42C_11150

4. octanoyl-[acp]:sulfur sulfurtransferase (MNXR60507_i), EC 2.8.1.8
   2 5'-deoxyadenosine + 2 L-methionine zwitterion + Lipoyl-[acp] <-> 2 S-adenosyl-L-methionine + 2 a sulfur acceptor + octanoyl-[acyl-carrier protein]  (intracellular)
   Genes: APA42C_12140